A KEGG organism pathway
Organism: Bacillus cereus ATCC 10987 (Prokaryotes > Bacteria > Bacilli > Bacillus)
The steps and any description are KEGG's general ones. This genome's genes are matched to them by orthology.

[Reactions]
* L-Tyrosine <=> 3-(4-Hydroxyphenyl)pyruvate. L-Tyrosine + 2-Oxoglutarate <=> 3-(4-Hydroxyphenyl)pyruvate + L-Glutamate (R00734, EC 2.6.1.1, 2.6.1.9). Catalysed by aspartate aminotransferase: aspB (BCE_1674); histidinol-phosphate aminotransferase: hisC (BCE_1645), hisC (BCE_2996).
* 3-(4-Hydroxyphenyl)pyruvate => Homogentisate. 3-(4-Hydroxyphenyl)pyruvate + Oxygen <=> Homogentisate + CO2 (R02521, EC 1.13.11.27). Catalysed by 4-hydroxyphenylpyruvate dioxygenase: hppD (BCE_0260).
* Homogentisate => 4-Maleylacetoacetate. Homogentisate + Oxygen <=> 4-Maleylacetoacetate (R02519, EC 1.13.11.5). Catalysed by homogentisate 1,2-dioxygenase: BCE_0262.
* L-Tyrosine => 3,4-Dihydroxy-L-phenylalanine. L-Tyrosine + Oxygen <=> 3,4-Dihydroxy-L-phenylalanine + H2O (R00731, EC 1.14.18.1). Catalysed by tyrosinase: BCE_A0211.
* 5,6-Dihydroxyindole => Indole-5,6-quinone. 2 5,6-Dihydroxyindole + Oxygen <=> 2 Indole-5,6-quinone + 2 H2O (R04884, EC 1.14.18.1). Catalysed by tyrosinase: BCE_A0211.
* Tyramine => 4-Hydroxyphenylacetaldehyde. Tyramine + H2O + Oxygen <=> 4-Hydroxyphenylacetaldehyde + Ammonia + Hydrogen peroxide (R02382, EC 1.4.3.4). Catalysed by monoamine oxidase: BCE_2098, BCE_2008.
* 4-Hydroxyphenylacetate => 3,4-Dihydroxyphenylacetate. 4-Hydroxyphenylacetate + Oxygen + NADH + H+ <=> 3,4-Dihydroxyphenylacetate + NAD+ + H2O (R02698, EC 1.14.14.9). Catalysed by 4-hydroxyphenylacetate 3-monooxygenase: BCE_2601; anthranilate 3-monooxygenase (FAD) / 4-hydroxyphenylacetate 3-monooxygenase: BCE_2148.
* L-Tyrosine => Dopaquinone. 3,4-Dihydroxy-L-phenylalanine + L-Tyrosine + Oxygen <=> Dopaquinone + 3,4-Dihydroxy-L-phenylalanine + H2O (R02078, EC 1.14.18.1). Catalysed by tyrosinase: BCE_A0211.
* Succinate semialdehyde => Succinate. Succinate semialdehyde + NAD+ + H2O <=> Succinate + NADH + H+ (R00713, EC 1.2.1.16). Catalysed by succinate-semialdehyde dehydrogenase / glutarate-semialdehyde dehydrogenase: gabD (BCE_0356).
* Succinate semialdehyde => Succinate. Succinate semialdehyde + NADP+ + H2O <=> Succinate + NADPH + H+ (R00714, EC 1.2.1.16, 1.2.1.79). Catalysed by succinate-semialdehyde dehydrogenase / glutarate-semialdehyde dehydrogenase: gabD.
* Dopamine => 3,4-Dihydroxyphenylacetaldehyde. Dopamine + H2O + Oxygen <=> 3,4-Dihydroxyphenylacetaldehyde + Ammonia + Hydrogen peroxide (R04300, EC 1.4.3.4). Catalysed by monoamine oxidase: BCE_2098, BCE_2008.
* 3-Methoxytyramine => 3-Methoxy-4-hydroxyphenylacetaldehyde. 3-Methoxytyramine + H2O + Oxygen <=> 3-Methoxy-4-hydroxyphenylacetaldehyde + Hydrogen peroxide + Ammonia (R04890, EC 1.4.3.4). Catalysed by monoamine oxidase: BCE_2098, BCE_2008.
* L-Noradrenaline => 3,4-Dihydroxymandelaldehyde. L-Noradrenaline + H2O + Oxygen <=> 3,4-Dihydroxymandelaldehyde + Ammonia + Hydrogen peroxide (R02532, EC 1.4.3.4). Catalysed by monoamine oxidase: BCE_2098, BCE_2008.
* L-Normetanephrine => 3-Methoxy-4-hydroxyphenylglycolaldehyde. L-Normetanephrine + H2O + Oxygen <=> 3-Methoxy-4-hydroxyphenylglycolaldehyde + Ammonia + Hydrogen peroxide (R04893, EC 1.4.3.4). Catalysed by monoamine oxidase: BCE_2098, BCE_2008.
* L-Adrenaline => 3,4-Dihydroxymandelaldehyde. L-Adrenaline + H2O + Oxygen <=> 3,4-Dihydroxymandelaldehyde + Methylamine + Hydrogen peroxide (R02919, EC 1.4.3.4). Catalysed by monoamine oxidase: BCE_2098, BCE_2008.
* L-Metanephrine => 3-Methoxy-4-hydroxyphenylglycolaldehyde. L-Metanephrine + H2O + Oxygen <=> 3-Methoxy-4-hydroxyphenylglycolaldehyde + Hydrogen peroxide + Methylamine (R04894, EC 1.4.3.4). Catalysed by monoamine oxidase: BCE_2098, BCE_2008.
* 3-Hydroxyphenylacetate => 3,4-Dihydroxyphenylacetate. 3-Hydroxyphenylacetate + Oxygen + NADH + H+ <=> 3,4-Dihydroxyphenylacetate + NAD+ + H2O (R03299, EC 1.14.14.9). Catalysed by 4-hydroxyphenylacetate 3-monooxygenase: BCE_2601; anthranilate 3-monooxygenase (FAD) / 4-hydroxyphenylacetate 3-monooxygenase: BCE_2148.
* 3,4-Dihydroxyphenylethyleneglycol <=> 3,4-Dihydroxymandelaldehyde. 3,4-Dihydroxyphenylethyleneglycol + NAD+ <=> 3,4-Dihydroxymandelaldehyde + NADH + H+ (R04880, EC 1.1.1.1). Catalysed by alcohol dehydrogenase: BCE_2604, BCE_2252; S-(hydroxymethyl)glutathione dehydrogenase / alcohol dehydrogenase: adhB (BCE_3145); acetaldehyde dehydrogenase / alcohol dehydrogenase: BCE_4453; alcohol dehydrogenase, propanol-preferring: BCE_2296.

Name of this pathway: Tyrosine metabolism - Bacillus cereus ATCC 10987
KEGG pathway bca00350
Class: Metabolism > Amino acid metabolism
